Path2Models BMID000000142321: Ubiquinone and other terpenoid-quinone biosynthesis
Organism: Enterobacteriaceae bacterium (strain FGI 57)
29 reactions and 24 genes.
The model assigns no subsystems; reactions are grouped by the KEGG pathway of their KEGG reaction, so a group may be only a fragment of its pathway. Arrows are two-way because the pipeline did not curate directions.

1. 4-(2-carboxyphenyl)-4-oxobutanoyl-CoA dehydratase (cyclizing), EC 4.1.3.36
   H2O + 1,4-dihydroxy-2-naphthoyl-CoA(4-) <-> H(+) + 4-(2'-carboxyphenyl)-4-oxobutyryl-CoA  (intracellular)
   Genes: D782_1402
   KEGG R07263

2. O-Succinylbenzoate:CoA ligase (AMP-forming), EC 6.2.1.26
   diphosphate(3-) + AMP + 4-(2'-carboxyphenyl)-4-oxobutyryl-CoA <-> CoA + 2-succinatobenzoate + ATP  (intracellular)
   Genes: D782_1404
   KEGG R04030

3. (1R,6R)-6-hydroxy-2-succinylcyclohexa-2,4-diene-1-carboxylate hydrolyase (2-succinylbenzoate-forming), EC 4.2.1.113
   2-succinatobenzoate + H2O <-> (1R,6R)-2-(3-carboxylatopropanoyl)-6-hydroxycyclohexa-2,4-diene-1-carboxylate  (intracellular)
   Genes: D782_1403
   KEGG R04031

4. 2-succinyl-6-hydroxy-2,4-cyclohexadiene-1-carboxylate synthase, EC 4.2.99.20
   (1R,6R)-2-(3-carboxylatopropanoyl)-6-hydroxycyclohexa-2,4-diene-1-carboxylate + pyruvate <-> 2-succinyl-5-enolpyruvyl-6-hydroxy-3-cyclohexene-1-carboxylate  (intracellular)
   Genes: D782_1401
   KEGG R08166

5. 2-succinyl-5-enolpyruvyl-6-hydroxy-3-cyclohexene-1-carboxylate synthase, EC 2.2.1.9
   H(+) + 2-oxoglutarate + isochorismate(2-) <-> CO(2) + 2-succinyl-5-enolpyruvyl-6-hydroxy-3-cyclohexene-1-carboxylate  (intracellular)
   Genes: D782_1400
   KEGG R08165

6. 4-hydroxy-3-polyprenylbenzoate carboxy-lyase, EC 4.1.1.-
   H(+) + 4-Hydroxy-3-polyprenylbenzoate <-> CO(2) + 2-Polyprenylphenol  (intracellular)
   Genes: D782_0826 or D782_0827 or D782_0957 or D782_1360 or D782_3081 or D782_4312
   KEGG R04985

7. 2-polyprenylphenol,NADPH:oxygen oxidoreductase (6-hydroxylating)
   H2O + NADP(+) + 2-Polyprenyl-6-hydroxyphenol <-> H(+) + dioxygen + 2-Polyprenylphenol + NADPH  (intracellular)
   Genes: D782_4318
   KEGG R08768

8. R04987, EC 1.14.13.-
   3-(all-trans-octaprenyl)benzene-1,2-diol + H2O + NADP(+) <-> H(+) + 2-octaprenylphenol + dioxygen + NADPH  (intracellular)
   Genes: D782_4318
   KEGG R04987

9. 3-octaprenyl-4-hydroxybenzoate carboxy-lyase, EC 4.1.1.-
   H(+) + 4-hydroxy-3-octaprenylbenzoate <-> CO(2) + 2-octaprenylphenol  (intracellular)
   Genes: D782_0826 or D782_0827 or D782_0957 or D782_1360 or D782_3081 or D782_4312
   KEGG R04986

10. 4-Hydroxyphenylpyruvate:oxygen oxidoreductase (hydroxylating,decarboxylating), EC 1.13.11.27
   CO(2) + homogentisate <-> 3-(4-hydroxyphenyl)pyruvate + dioxygen  (intracellular)
   Genes: D782_1974
   KEGG R02521

11. L-tyrosine:2-oxoglutarate aminotransferase, EC 2.6.1.1, 2.6.1.5, 2.6.1.57, 2.6.1.9
   2-oxoglutarate + L-tyrosine zwitterion <-> 3-(4-hydroxyphenyl)pyruvate + L-glutamate  (intracellular)
   Genes: D782_1605 or D782_4211
   KEGG R00734

12. R08773, EC 1.14.13.-
   H2O + 2-Polyprenyl-6-methoxy-1,4-benzoquinone <-> dioxygen + 2-Polyprenyl-6-methoxyphenol  (intracellular)
   Genes: D782_0804
   KEGG R08773

13. S-adenosyl-L-methionine:3-polyprenylcatechol 1-O-methyltransferase, EC 2.1.1.222
   H(+) + S-adenosyl-L-homocysteine + 2-Polyprenyl-6-methoxyphenol <-> S-adenosyl-L-methionine + 2-Polyprenyl-6-hydroxyphenol  (intracellular)
   Genes: D782_1417
   KEGG R08769

14. S-adenosyl-L-methionine:3-(all-trans-octaprenyl)benzene-1,2-diol 2-O-methyltransferase, EC 2.1.1.222, 2.1.1.64
   H(+) + 2-methoxy-6-(all-trans-octaprenyl)phenol + S-adenosyl-L-homocysteine <-> S-adenosyl-L-methionine + 3-(all-trans-octaprenyl)benzene-1,2-diol  (intracellular)
   Genes: D782_1417
   KEGG R04988

15. R08781, EC 2.1.1.114, 2.1.1.64
   S-adenosyl-L-homocysteine + Ubiquinone <-> S-adenosyl-L-methionine + 2-Polyprenyl-3-methyl-5-hydroxy-6-methoxy-1,4-benzoquinone  (intracellular)
   Genes: D782_1417
   KEGG R08781

16. R08775, EC 1.14.13.-
   H2O + NADP(+) + 2-Polyprenyl-3-methyl-5-hydroxy-6-methoxy-1,4-benzoquinone <-> H(+) + dioxygen + NADPH + 2-Polyprenyl-3-methyl-6-methoxy-1,4-benzoquinone  (intracellular)
   Genes: D782_3185
   KEGG R08775

17. R08774, EC 2.1.1.201
   S-adenosyl-L-homocysteine + 2-Polyprenyl-3-methyl-6-methoxy-1,4-benzoquinone <-> S-adenosyl-L-methionine + 2-Polyprenyl-6-methoxy-1,4-benzoquinone  (intracellular)
   Genes: D782_4320
   KEGG R08774

18. R05614, EC 2.1.1.64
   H(+) + S-adenosyl-L-homocysteine + Ubiquinone-8 <-> S-adenosyl-L-methionine + 5-hydroxy-6-methoxy-3-methyl-2-octaprenyl-1,4-benzoquinone  (intracellular)
   Genes: D782_1417
   KEGG R05614

19. 2-Octaprenyl-3-methyl-6-methoxy-1,4-benzoquinone ,NADPH2:oxygen oxidoreductase, EC 1.14.13.-
   H2O + NADP(+) + 5-hydroxy-6-methoxy-3-methyl-2-octaprenyl-1,4-benzoquinone <-> H(+) + dioxygen + NADPH + 2-Octaprenyl-3-methyl-6-methoxy-1,4-benzoquinone  (intracellular)
   Genes: D782_3185
   KEGG R06146

20. methyltransferase, EC 2.1.1.163, 2.1.1.201
   H(+) + S-adenosyl-L-homocysteine + 2-Octaprenyl-3-methyl-6-methoxy-1,4-benzoquinone <-> S-adenosyl-L-methionine + 6-methoxy-2-octaprenyl-1,4-benzoquinone  (intracellular)
   Genes: D782_4320
   KEGG R04990

21. R04989, EC 1.14.13.-
   2-methoxy-6-(all-trans-octaprenyl)phenol + dioxygen + NADPH <-> 6-methoxy-2-octaprenyl-1,4-benzoquinone + H2O + NADP(+)  (intracellular)
   Genes: D782_0804
   KEGG R04989

22. R06859, EC 2.1.1.163
   H(+) + Phylloquinone + S-adenosyl-L-homocysteine <-> S-adenosyl-L-methionine + demethylphylloquinone  (intracellular)
   Genes: D782_4320
   KEGG R06859

23. R06858, EC 2.5.1.-
   1,4-dihydroxy-2-naphthoate + Phytyl diphosphate <-> diphosphate(3-) + CO(2) + demethylphylloquinone  (intracellular)
   Genes: D782_4430
   KEGG R06858

24. all-trans-polyprenyl diphosphate:1,4-dihydroxy-2-naphthoate polyprenyltransferase, EC 2.5.1.74
   1,4-dihydroxy-2-naphthoate + all-trans-Octaprenyl diphosphate <-> diphosphate(3-) + CO(2) + 2-Demethylmenaquinone  (intracellular)
   Genes: D782_4430
   KEGG R05617

25. S-adenosyl-L-methione:demethylmenaquinone methyltransferase, EC 2.1.1.163
   H(+) + S-adenosyl-L-homocysteine + Menaquinone <-> S-adenosyl-L-methionine + 2-Demethylmenaquinone  (intracellular)
   Genes: D782_4320
   KEGG R04993

26. Polyisopentenylpyrolinate:4-hydroxybenzoate nonaprenyltransferase, EC 2.5.1.-, 2.5.1.39
   H(+) + diphosphate(3-) + 4-Hydroxy-3-polyprenylbenzoate <-> 4-hydroxybenzoate + all-trans-Polyprenyl diphosphate  (intracellular)
   Genes: D782_4225
   KEGG R05000

27. chorismate pyruvate-lyase (4-hydroxybenzoate-forming), EC 4.1.3.40
   4-hydroxybenzoate + pyruvate <-> chorismate(2-)  (intracellular)
   Genes: D782_4226
   KEGG R01302

28. chorismate hydroxymutase, EC 5.4.4.2, 5.4.99.6
   chorismate(2-) <-> isochorismate(2-)  (intracellular)
   Genes: D782_1399 or D782_3244
   KEGG R01717

29. all-trans-octaprenyl-diphosphate:4-hydroxybenzoate 3-octaprenyltransferase, EC 2.5.1.-, 2.5.1.39
   4-hydroxybenzoate + all-trans-Octaprenyl diphosphate <-> diphosphate(3-) + 4-hydroxy-3-octaprenylbenzoate  (intracellular)
   Genes: D782_4225
   KEGG R05615